NAD biosynthesis III (from nicotinamide) in an organism or community that the file does not name
Subsystem of GCA_900200035.1 (dienerlab/2026_strain_course), a genome-scale metabolic model of an organism or community that the file does not name. It holds 3 reactions and 3 genes.

reaction | equation | compartment | EC | gene rule | PMID
rxn00941_c0: nicotinamide-D-ribonucleotide:diphosphate phospho-alpha-D-ribosyltransferase | PRPP + Nicotinamide → PPi + Nicotinamide ribonucleotide | cytosol | 2.4.2.12 | FZTC01000052_1_16 | -
rxn00105_c0: ATP:nicotinamide-nucleotide adenylyltransferase | ATP + Nicotinamide ribonucleotide ⇌ PPi + NAD | cytosol | 2.7.7.1 | FZTC01000014_1_135 or FZTC01000015_1_600 | -
rxn02155_c0: ATP:nicotinamide-nucleotide adenylyltransferase | ATP + Nicotinate ribonucleotide ⇌ PPi + Deamido-NAD | cytosol | 2.7.7.1 | FZTC01000014_1_135 or FZTC01000015_1_600 | -

Genes: FZTC01000014_1_135, FZTC01000015_1_600, FZTC01000052_1_16